AGORA2 Bacillus cereus VD014: Bile acid synthesis
Organism: Bacillus cereus VD014
3 reactions and 12 genes.

reaction | equation | compartment | EC | gene rule | PMID
HMR_1710c: Propanoyl Coenzyme A C-Acyltransferase cytosolic | 3a,7a-Dihydroxy-5b-24-oxocholestanoyl-CoA + Coenzyme A => chenodeoxycholoyl coenzyme a + Propanoyl-CoA | cytosol | - | WP_001084185.1 or WP_001084202.1 | -
RE1834C: Palmitoyl Coenzyme A Hydrolase | choloyl-CoA(4-) + Water => Cholate + Coenzyme A + proton | cytosol | - | IIA_RS10820 or WP_000134923.1 | -
r0739: Alcohol Dehydrogenase Bile Acid Biosynthesis | Nicotinamide adenine dinucleotide + 5beta-cholestane-3alpha,7alpha,26-triol <=> proton + Nicotinamide adenine dinucleotide - reduced + 3alpha,7alpha-dihydroxy-5beta-cholestan-26-al | cytosol | - | WP_001158671.1 or WP_000644510.1 or IIA_RS12525 or IIA_RS20785 or IIA_RS10435 or WP_000645233.1 or WP_000546057.1 or WP_000645933.1 | -